Model Exported from COBRA Toolbox (hongzhonglu/yeast_GEM_multi_omics_analysis): Glycine, serine and threonine metabolism
Organism: Saccharomyces cerevisiae S288C
27 reactions and 22 genes.

- ATP + L-aspartate => 4-phospho-L-aspartate + ADP in the cytoplasm. aspartate kinase, encoded by HOM3 [YER052C].
- 4-phospho-L-aspartate + H+ + NADPH => L-aspartate 4-semialdehyde + NADP(+) + phosphate in the cytoplasm. aspartate-semialdehyde dehydrogenase, encoded by HOM2 [YDR158W].
- H+ + L-aspartate 4-semialdehyde + NADH => L-homoserine + NAD in the cytoplasm. homoserine dehydrogenase (NADH), encoded by HOM6 [YJR139C].
- ATP + L-homoserine => ADP + H+ + O-phospho-L-homoserine in the cytoplasm. homoserine kinase, encoded by THR1 [YHR025W].
- H2O + O-phospho-L-homoserine => L-threonine + phosphate in the cytoplasm. threonine synthase, encoded by THR4 [YCR053W].
- L-threonine => 2-oxobutanoate + ammonium in the cytoplasm. L-threonine deaminase, encoded by CHA1 [YCL064C].
- L-threonine => acetaldehyde + L-glycine in the cytoplasm. threonine aldolase, encoded by GLY1 [YEL046C].
- L-serine + THF <=> 5,10-methylenetetrahydrofolate + H2O + L-glycine in the cytoplasm. glycine hydroxymethyltransferase, encoded by SHM2 [YLR058C]. alternative MetaNetX ID MNXR124474 (PR #220)
- H+ + L-aspartate 4-semialdehyde + NADPH => L-homoserine + NADP(+) in the cytoplasm. homoserine dehydrogenase (NADP), encoded by HOM6 [YJR139C].
- L-allothreonine + NADP(+) <=> H+ + L-2-amino-3-oxobutanoate + NADPH in the cytoplasm. L-allo-threonine dehydrogenase, encoded by ORA1 [YMR226C].
- CoA + L-2-amino-3-oxobutanoate => acetyl-CoA + L-glycine in the cytoplasm. glycine C-acetyltransferase, no gene assigned.
- H+ + L-2-amino-3-oxobutanoate => aminoacetone + CO2 in the cytoplasm. L-2-amino-3-oxobutanoate decarboxylation (spontaneous), no gene assigned.
- aminoacetone + H2O + oxygen => ammonium + hydrogen peroxide + methylglyoxal in the cytoplasm. Aminoacetone:oxygen oxidoreductase(deaminating)(flavin-containing), no gene assigned.
- L-serine + NADP(+) => H+ + L-alpha-formylglycine + NADPH in the cytoplasm. L-serine dehydrogenase, encoded by ORA1 [YMR226C].
- L-serine + THF <=> 5,10-methylenetetrahydrofolate + H2O + L-glycine in the cytoplasm. glycine hydroxymethyltransferase, encoded by SHM1 [YBR263W]. alternative MetaNetX ID MNXR124474 (PR #220)
- L-glycine + NAD + THF => 5,10-methylenetetrahydrofolate + ammonium + CO2 + NADH in the cytoplasm. glycine cleavage system, encoded by GCV3 [YAL044C] and GCV1 [YDR019C] and LPD1 [YFL018C] and GCV2 [YMR189W].
- dihydrolipoamide + NAD => H+ + lipoamide + NADH in the cytoplasm. glycine-cleavage complex (lipoamide), encoded by (GCV3 [YAL044C] and GCV1 [YDR019C] and LPD1 [YFL018C] and GCV2 [YMR189W]) or (KGD2 [YDR148C] and LPD1 [YFL018C] and KGD1 [YIL125W]).
- L-allothreonine => acetaldehyde + L-glycine in the cytoplasm. L-allo-threonine aldolase, encoded by GLY1 [YEL046C].
- L-threonine => 2-oxobutanoate + ammonium in the cytoplasm. L-threonine deaminase, encoded by ILV1 [YER086W].
- 3-phosphonato-D-glycerate(3-) + NAD => 3-phospho-hydroxypyruvate + H+ + NADH in the cytoplasm. phosphoglycerate dehydrogenase, encoded by SER3 [YER081W] or SER33 [YIL074C].
- 3-phospho-hydroxypyruvate + L-glutamate => 2-oxoglutarate + 3-phospho-serine in the cytoplasm. phosphoserine transaminase, encoded by SER1 [YOR184W].
- NAD + 2-hydroxyglutarate <=> 2-oxoglutarate + H+ + NADH in the cytoplasm. phosphoglycerate dehydrogenase, encoded by SER33 [YIL074C] or SER3 [YER081W]. metabolites observed in metabolomics data (PR #156)
- 3-phospho-serine + H2O => L-serine + phosphate in the cytoplasm. phosphoserine phosphatase (L-serine), encoded by SER2 [YGR208W].
- L-homocysteine + L-serine => H2O + L-cystathionine in the cytoplasm. cystathionine beta-synthase, encoded by CYS4 [YGR155W].
- L-serine => ammonium + pyruvate in the cytoplasm. L-serine deaminase, encoded by CHA1 [YCL064C].
- H2O + O-phospho-L-threonine => L-threonine + phosphate in the cytoplasm. acid phosphatase / phosphotransferase, no gene assigned.
- H2O + O-phosphonatooxy-D-serine(2-) <=> phosphate + D-Serine in the cytoplasm. D-O-Phosphoserine phosphohydrolase, no gene assigned.